Pathway: Carbon metabolism - Enterobacter hormaechei CAV1176
KEGG pathway ehm01200
Organism: Enterobacter hormaechei CAV1176 (Prokaryotes > Bacteria > Enterobacteria > Enterobacter)
Projected from a reference pathway through KEGG orthologs, so not all of it need apply to this organism.
Class: Pathway map

Pentose phosphate pathway (Pentose phosphate cycle) (module M00004, complete in this genome):
(1) beta-D-Glucose 6-phosphate => D-Glucono-1,5-lactone 6-phosphate. beta-D-Glucose 6-phosphate + NADP+ <=> D-Glucono-1,5-lactone 6-phosphate + NADPH + H+ (R02736, EC 1.1.1.363, 1.1.1.49). Catalysed by glucose-6-phosphate 1-dehydrogenase: AB284_12180. Alternatively: beta-D-Glucose 6-phosphate + NAD+ <=> D-Glucono-1,5-lactone 6-phosphate + NADH + H+ (R10907, EC 1.1.1.363). Catalysed by glucose-6-phosphate 1-dehydrogenase: AB284_12180.
(2) D-Glucono-1,5-lactone 6-phosphate => 6-Phospho-D-gluconate. D-Glucono-1,5-lactone 6-phosphate + H2O <=> 6-Phospho-D-gluconate (R02035, EC 3.1.1.31). Catalysed by 6-phosphogluconolactonase: AB284_18405, AB284_22610.
(3) 6-Phospho-D-gluconate => D-Ribulose 5-phosphate. 6-Phospho-D-gluconate + NADP+ <=> D-Ribulose 5-phosphate + CO2 + NADPH + H+ (R01528, EC 1.1.1.44). Catalysed by 6-phosphogluconate dehydrogenase: AB284_11015. Alternatively: 6-Phospho-D-gluconate + NAD+ <=> D-Ribulose 5-phosphate + CO2 + NADH + H+ (R10221, EC 1.1.1.343). Catalysed by 6-phosphogluconate dehydrogenase: AB284_11015.
(4) D-Ribulose 5-phosphate <=> D-Xylulose 5-phosphate (R01529, EC 5.1.3.1). Catalysed by ribulose-phosphate 3-epimerase: AB284_03930.
(5) From the product of step 3: D-Ribulose 5-phosphate <=> D-Ribose 5-phosphate. D-Ribose 5-phosphate <=> D-Ribulose 5-phosphate (R01056, EC 5.3.1.6). Catalysed by ribose 5-phosphate isomerase A: AB284_07215; ribose 5-phosphate isomerase B: AB284_23335.
(6) D-Ribose 5-phosphate + D-Xylulose 5-phosphate <=> Sedoheptulose 7-phosphate + D-Glyceraldehyde 3-phosphate. Sedoheptulose 7-phosphate + D-Glyceraldehyde 3-phosphate <=> D-Ribose 5-phosphate + D-Xylulose 5-phosphate (R01641, EC 2.2.1.1). Catalysed by transketolase: AB284_07170, AB284_09535, AB284_10010, AB284_10015.
(7) Sedoheptulose 7-phosphate + D-Glyceraldehyde 3-phosphate <=> D-Erythrose 4-phosphate + D-Fructose 6-phosphate (R08575, EC 2.2.1.2). Catalysed by transaldolase: AB284_09540, AB284_21650.
(8) D-Erythrose 4-phosphate + D-Xylulose 5-phosphate <=> D-Fructose 6-phosphate + D-Glyceraldehyde 3-phosphate. D-Fructose 6-phosphate + D-Glyceraldehyde 3-phosphate <=> D-Erythrose 4-phosphate + D-Xylulose 5-phosphate (R01067, EC 2.2.1.1). Catalysed by transketolase: AB284_07170, AB284_09535, AB284_10010, AB284_10015.
(9) D-Fructose 6-phosphate <=> alpha-D-Glucose 6-phosphate. alpha-D-Glucose 6-phosphate <=> D-Fructose 6-phosphate (R13199, EC 5.3.1.9). Catalysed by glucose-6-phosphate isomerase: pgi (AB284_23955); glucose-6-phosphate isomerase, archaeal: AB284_21570, AB284_21575.
(10) alpha-D-Glucose 6-phosphate <=> beta-D-Glucose 6-phosphate (R02739, EC 5.3.1.9). Catalysed by glucose-6-phosphate isomerase: pgi; glucose-6-phosphate isomerase, archaeal: AB284_21570, AB284_21575.

Glycolysis (Embden-Meyerhof pathway), glucose => pyruvate (module M00001, complete in this genome):
(1) alpha-D-Glucose => alpha-D-Glucose 6-phosphate. ATP + alpha-D-Glucose <=> ADP + alpha-D-Glucose 6-phosphate (R01786, EC 2.7.1.2). Catalysed by glucokinase: glk (AB284_09750).
(2) alpha-D-Glucose 6-phosphate <=> D-Fructose 6-phosphate. Reaction R13199 (pgi, AB284_21570, AB284_21575), as in step 9 of module M00004.
(3) D-Fructose 6-phosphate => D-Fructose 1,6-bisphosphate. ATP + D-Fructose 6-phosphate <=> ADP + D-Fructose 1,6-bisphosphate (R00756, EC 2.7.1.11). Catalysed by 6-phosphofructokinase 1: AB284_04740; 6-phosphofructokinase 2: AB284_15900.
(4) D-Fructose 1,6-bisphosphate <=> Glycerone phosphate + D-Glyceraldehyde 3-phosphate (R01068, EC 4.1.2.13). Catalysed by fructose-bisphosphate aldolase, class II: AB284_07185, AB284_23395; fructose-bisphosphate aldolase, class I: AB284_10710.
(5) Glycerone phosphate <=> D-Glyceraldehyde 3-phosphate. D-Glyceraldehyde 3-phosphate <=> Glycerone phosphate (R01015, EC 5.3.1.1). Catalysed by triosephosphate isomerase (TIM): AB284_04760.
(6) D-Glyceraldehyde 3-phosphate <=> 3-Phospho-D-glyceroyl phosphate. D-Glyceraldehyde 3-phosphate + Orthophosphate + NAD+ <=> 3-Phospho-D-glyceroyl phosphate + NADH + H+ (R01061, EC 1.2.1.12). Catalysed by glyceraldehyde 3-phosphate dehydrogenase (phosphorylating): AB284_12525, AB284_16130.
(7) 3-Phospho-D-glyceroyl phosphate <=> 3-Phospho-D-glycerate. ATP + 3-Phospho-D-glycerate <=> ADP + 3-Phospho-D-glyceroyl phosphate (R01512, EC 2.7.2.3). Catalysed by phosphoglycerate kinase: AB284_07180.
(8) 3-Phospho-D-glycerate <=> 2-Phospho-D-glycerate. 2-Phospho-D-glycerate <=> 3-Phospho-D-glycerate (R01518, EC 5.4.2.11, 5.4.2.12). Catalysed by 2,3-bisphosphoglycerate-dependent phosphoglycerate mutase: gpmA (AB284_18465); 2,3-bisphosphoglycerate-independent phosphoglycerate mutase: AB284_01335; 2,3-bisphosphoglycerate-dependent phosphoglycerate mutase: AB284_21705.
(9) 2-Phospho-D-glycerate <=> Phosphoenolpyruvate. 2-Phospho-D-glycerate <=> Phosphoenolpyruvate + H2O (R00658, EC 4.2.1.11). Catalysed by enolase 1/2/3: eno (AB284_07855).
(10) Phosphoenolpyruvate => Pyruvate. ATP + Pyruvate <=> ADP + Phosphoenolpyruvate (R00200, EC 2.7.1.40). Catalysed by pyruvate kinase: AB284_12170, AB284_15635.

Citrate cycle (TCA cycle, Krebs cycle) (module M00009, complete in this genome):
(1) Acetyl-CoA + Oxaloacetate <=> Citrate. Citrate + CoA <=> Acetyl-CoA + H2O + Oxaloacetate (R00351, EC 2.3.3.1). Catalysed by citrate synthase: gltA (AB284_18630).
(2) Citrate => Isocitrate. Citrate <=> cis-Aconitate + H2O (R01325, EC 4.2.1.3). Catalysed by aconitate hydratase: AB284_13170; aconitate hydratase 2 / 2-methylisocitrate dehydratase: AB284_21150. Then: Isocitrate <=> cis-Aconitate + H2O (R01900, EC 4.2.1.3). Catalysed by aconitate hydratase: AB284_13170; aconitate hydratase 2 / 2-methylisocitrate dehydratase: AB284_21150. Alternatively: Citrate <=> Isocitrate (R01324, EC 4.2.1.3). Catalysed by aconitate hydratase: AB284_13170; aconitate hydratase 2 / 2-methylisocitrate dehydratase: AB284_21150.
(3) Isocitrate => 2-Oxoglutarate. Isocitrate + NADP+ <=> Oxalosuccinate + NADPH + H+ (R01899, EC 1.1.1.42). Catalysed by isocitrate dehydrogenase: AB284_16500. Then: Oxalosuccinate <=> 2-Oxoglutarate + CO2 (R00268, EC 1.1.1.42). Catalysed by isocitrate dehydrogenase: AB284_16500. Alternatively: Isocitrate + NADP+ <=> 2-Oxoglutarate + CO2 + NADPH + H+ (R00267, EC 1.1.1.42). Catalysed by isocitrate dehydrogenase: AB284_16500.
(4) 2-Oxoglutarate + Enzyme N6-(lipoyl)lysine => [Dihydrolipoyllysine-residue succinyltransferase] S-succinyldihydrolipoyllysine. 2-Oxoglutarate + Thiamin diphosphate <=> 3-Carboxy-1-hydroxypropyl-ThPP + CO2 (R00621, EC 1.2.4.2). Catalysed by 2-oxoglutarate dehydrogenase E1 component: AB284_18605. Then: 3-Carboxy-1-hydroxypropyl-ThPP + Enzyme N6-(lipoyl)lysine <=> [Dihydrolipoyllysine-residue succinyltransferase] S-succinyldihydrolipoyllysine + Thiamin diphosphate (R03316, EC 1.2.4.2). Catalysed by 2-oxoglutarate dehydrogenase E1 component: AB284_18605. Alternatively: 2-Oxoglutarate + Enzyme N6-(lipoyl)lysine <=> [Dihydrolipoyllysine-residue succinyltransferase] S-succinyldihydrolipoyllysine + CO2 (R01700, EC 1.2.4.2). Catalysed by 2-oxoglutarate dehydrogenase E1 component: AB284_18605.
(5) [Dihydrolipoyllysine-residue succinyltransferase] S-succinyldihydrolipoyllysine => Succinyl-CoA + Enzyme N6-(dihydrolipoyl)lysine. Succinyl-CoA + Enzyme N6-(dihydrolipoyl)lysine <=> CoA + [Dihydrolipoyllysine-residue succinyltransferase] S-succinyldihydrolipoyllysine (R02570, EC 2.3.1.61). Catalysed by 2-oxoglutarate dehydrogenase E2 component (dihydrolipoamide succinyltransferase): AB284_18600.
(6) Enzyme N6-(dihydrolipoyl)lysine => Enzyme N6-(lipoyl)lysine. Enzyme N6-(dihydrolipoyl)lysine + NAD+ <=> Enzyme N6-(lipoyl)lysine + NADH + H+ (R07618, EC 1.8.1.4). Catalysed by dihydrolipoyl dehydrogenase: AB284_21165.
(7) Succinyl-CoA <=> Succinate. ATP + Succinate + CoA <=> ADP + Orthophosphate + Succinyl-CoA (R00405, EC 6.2.1.5). Catalysed by succinyl-CoA synthetase alpha subunit: AB284_18590; succinyl-CoA synthetase beta subunit: sucC (AB284_18595).
(8) Succinate <=> Fumarate. Quinone + Succinate <=> Hydroquinone + Fumarate (R02164, EC 1.3.5.1). Catalysed by succinate dehydrogenase flavoprotein subunit: sdhA (AB284_18615); succinate dehydrogenase iron-sulfur subunit: sdhB (AB284_18610); succinate dehydrogenase cytochrome b subunit: sdhC (AB284_18625); succinate dehydrogenase membrane anchor subunit: sdhD (AB284_18620); succinate dehydrogenase flavoprotein subunit: AB284_23055; succinate dehydrogenase iron-sulfur subunit: AB284_23060; succinate dehydrogenase subunit C: AB284_23065; succinate dehydrogenase subunit D: AB284_23070.
(9) Fumarate <=> (S)-Malate. (S)-Malate <=> Fumarate + H2O (R01082, EC 4.2.1.2). Catalysed by fumarate hydratase, class I: AB284_11275, AB284_15285; fumarate hydratase, class II: fumC (AB284_15280).
(10) (S)-Malate => Oxaloacetate. (S)-Malate + NAD+ <=> Oxaloacetate + NADH + H+ (R00342, EC 1.1.1.37). Catalysed by malate dehydrogenase: AB284_05145. Alternatively: (S)-Malate + Quinone <=> Oxaloacetate + Hydroquinone (R00361, EC 1.1.5.4). Catalysed by malate dehydrogenase (quinone): AB284_10315.

Glyoxylate cycle (module M00012, complete in this genome):
(1) Acetyl-CoA + Oxaloacetate <=> Citrate. Reaction R00351 (gltA), as in step 1 of module M00009.
(2) Citrate => cis-Aconitate. Reaction R01325 (AB284_13170, AB284_21150), as in step 2 of module M00009.
(3) cis-Aconitate => Isocitrate. Reaction R01900 (AB284_13170, AB284_21150), as in step 2 of module M00009.
(4) Isocitrate => Glyoxylate. Isocitrate <=> Succinate + Glyoxylate (R00479, EC 4.1.3.1). Catalysed by isocitrate/methylisocitrate lyase: AB284_24010.
(5) Acetyl-CoA + Glyoxylate <=> (S)-Malate. (S)-Malate + CoA <=> Acetyl-CoA + H2O + Glyoxylate (R00472, EC 2.3.3.9). Catalysed by malate synthase: AB284_24015.
(6) (S)-Malate <=> Oxaloacetate. Reaction R00342 (AB284_05145), as in step 10 of module M00009.

Entner-Doudoroff pathway, glucose-6P => glyceraldehyde-3P + pyruvate (module M00008, complete in this genome):
(1) beta-D-Glucose 6-phosphate => D-Glucono-1,5-lactone 6-phosphate. Reaction R02736 (AB284_12180), as in step 1 of module M00004.
(2) D-Glucono-1,5-lactone 6-phosphate => 6-Phospho-D-gluconate. Reaction R02035 (AB284_18405, AB284_22610), as in step 2 of module M00004.
(3) 6-Phospho-D-gluconate => 2-Dehydro-3-deoxy-6-phospho-D-gluconate. 6-Phospho-D-gluconate <=> 2-Dehydro-3-deoxy-6-phospho-D-gluconate + H2O (R02036, EC 4.2.1.12). Catalysed by phosphogluconate dehydratase: AB284_12185.
(4) 2-Dehydro-3-deoxy-6-phospho-D-gluconate <=> D-Glyceraldehyde 3-phosphate + Pyruvate (R05605, EC 4.1.2.14). Catalysed by 2-dehydro-3-deoxyphosphogluconate aldolase / (4S)-4-hydroxy-2-oxoglutarate aldolase: AB284_12190.

Glycine cleavage system (module M00621, complete in this genome):
(1) Glycine + Lipoylprotein <=> [Protein]-S8-aminomethyldihydrolipoyllysine + CO2 (R03425, EC 1.4.4.2). Catalysed by glycine cleavage system P protein (glycine dehydrogenase): AB284_07265.
(2) [Protein]-S8-aminomethyldihydrolipoyllysine + Tetrahydrofolate <=> Dihydrolipoylprotein + 5,10-Methylenetetrahydrofolate + Ammonia (R04125, EC 2.1.2.10). Catalysed by glycine cleavage system T protein (aminomethyltransferase): gcvT (AB284_07255).
(3) Dihydrolipoylprotein => Lipoylprotein. Dihydrolipoylprotein + NAD+ <=> Lipoylprotein + NADH + H+ (R03815, EC 1.8.1.4). Catalysed by dihydrolipoyl dehydrogenase: AB284_21165.
(4) From the substrate of step 2: Glycine + Tetrahydrofolate => Ammonia + 5,10-Methylenetetrahydrofolate. Glycine + Tetrahydrofolate + NAD+ <=> 5,10-Methylenetetrahydrofolate + Ammonia + CO2 + NADH + H+ (R01221, EC 1.4.1.27). Catalysed by glycine cleavage system P protein (glycine dehydrogenase): AB284_07265; dihydrolipoyl dehydrogenase: AB284_21165; glycine cleavage system T protein (aminomethyltransferase): gcvT; glycine cleavage system H protein: AB284_07260.

Serine biosynthesis, glycerate-3P => serine (module M00020, complete in this genome):
(1) 3-Phospho-D-glycerate => 3-Phosphonooxypyruvate. 3-Phospho-D-glycerate + NAD+ <=> 3-Phosphonooxypyruvate + NADH + H+ (R01513, EC 1.1.1.95). Catalysed by D-3-phosphoglycerate dehydrogenase / 2-oxoglutarate reductase: AB284_07220.
(2) 3-Phosphonooxypyruvate => O-Phospho-L-serine. O-Phospho-L-serine + 2-Oxoglutarate <=> 3-Phosphonooxypyruvate + L-Glutamate (R04173, EC 2.6.1.52). Catalysed by phosphoserine aminotransferase: AB284_17495.
(3) O-Phospho-L-serine => L-Serine. O-Phospho-L-serine + H2O <=> L-Serine + Orthophosphate (R00582, EC 3.1.3.3). Catalysed by phosphoserine phosphatase: serB (AB284_21750).

Pyruvate oxidation, pyruvate => acetyl-CoA (module M00307, complete in this genome):
(1) Pyruvate + Thiamin diphosphate => 2-(alpha-Hydroxyethyl)thiamine diphosphate. Pyruvate + Thiamin diphosphate <=> 2-(alpha-Hydroxyethyl)thiamine diphosphate + CO2 (R00014, EC 1.2.4.1). Catalysed by pyruvate dehydrogenase E1 component: aceE (AB284_21175).
(2) 2-(alpha-Hydroxyethyl)thiamine diphosphate + Enzyme N6-(lipoyl)lysine <=> [Dihydrolipoyllysine-residue acetyltransferase] S-acetyldihydrolipoyllysine + Thiamin diphosphate (R03270, EC 1.2.4.1). Catalysed by pyruvate dehydrogenase E1 component: aceE.
(3) [Dihydrolipoyllysine-residue acetyltransferase] S-acetyldihydrolipoyllysine => Acetyl-CoA + Enzyme N6-(dihydrolipoyl)lysine. Acetyl-CoA + Enzyme N6-(dihydrolipoyl)lysine <=> CoA + [Dihydrolipoyllysine-residue acetyltransferase] S-acetyldihydrolipoyllysine (R02569, EC 2.3.1.12). Catalysed by pyruvate dehydrogenase E2 component (dihydrolipoyllysine-residue acetyltransferase): aceF (AB284_21170).
* Alternative to steps 1-3: Pyruvate => Acetyl-CoA. Pyruvate + CoA + NAD+ <=> Acetyl-CoA + CO2 + NADH + H+ (R00209, EC 1.2.1.104). Catalysed by pyruvate dehydrogenase E1 component: aceE; dihydrolipoyl dehydrogenase: AB284_21165; pyruvate dehydrogenase E2 component (dihydrolipoyllysine-residue acetyltransferase): aceF. Alternatively: 2 Reduced ferredoxin + Acetyl-CoA + CO2 + 2 H+ <=> 2 Oxidized ferredoxin + Pyruvate + CoA (R01196, EC 1.2.7.1). Catalysed by pyruvate-ferredoxin/flavodoxin oxidoreductase: AB284_13465. Alternatively: Pyruvate + CoA + Oxidized flavodoxin <=> Acetyl-CoA + CO2 + Reduced flavodoxin (R10866, EC 1.2.8.1). Catalysed by pyruvate-ferredoxin/flavodoxin oxidoreductase: AB284_13465.
(4) Enzyme N6-(dihydrolipoyl)lysine => Enzyme N6-(lipoyl)lysine. Reaction R07618 (AB284_21165), as in step 6 of module M00009.

Cysteine biosynthesis, serine => cysteine (module M00021, complete in this genome):
(1) L-Serine => O-Acetyl-L-serine. L-Serine + Acetyl-CoA <=> O-Acetyl-L-serine + CoA (R00586, EC 2.3.1.30). Catalysed by serine O-acetyltransferase: cysE (AB284_01310).
(2) O-Acetyl-L-serine + Hydrogen sulfide => L-Cysteine. O-Acetyl-L-serine + Hydrogen sulfide <=> L-Cysteine + Acetate (R00897, EC 2.5.1.47). Catalysed by cysteine synthase: AB284_09625, AB284_19920.

Phosphate acetyltransferase-acetate kinase pathway, acetyl-CoA => acetate (module M00579, complete in this genome):
(1) Acetyl-CoA <=> Acetyl phosphate. Acetyl-CoA + Orthophosphate <=> CoA + Acetyl phosphate (R00230, EC 2.3.1.8). Catalysed by phosphate acetyltransferase: AB284_10020.
(2) Acetyl phosphate <=> Acetate. ATP + Acetate <=> ADP + Acetyl phosphate (R00315, EC 2.7.2.1). Catalysed by acetate kinase: AB284_10025.

Reductive pentose phosphate cycle (Calvin cycle) (module M00165, partly present):
(1) CO2 + D-Ribulose 1,5-bisphosphate => 3-Phospho-D-glycerate. Reaction R00024. No gene is listed for this step.
(2) 3-Phospho-D-glycerate <=> 3-Phospho-D-glyceroyl phosphate. Reaction R01512 (AB284_07180), as in step 7 of module M00001.
(3) 3-Phospho-D-glyceroyl phosphate <=> D-Glyceraldehyde 3-phosphate. Reaction R01061 (AB284_12525, AB284_16130), as in step 6 of module M00001.
(4) D-Glyceraldehyde 3-phosphate <=> Glycerone phosphate. Reaction R01015 (AB284_04760), as in step 5 of module M00001.
(5) D-Glyceraldehyde 3-phosphate + Glycerone phosphate <=> D-Fructose 1,6-bisphosphate. Reaction R01068 (AB284_07185, AB284_23395, AB284_10710), as in step 4 of module M00001.
(6) D-Fructose 1,6-bisphosphate => D-Fructose 6-phosphate. D-Fructose 1,6-bisphosphate + H2O <=> D-Fructose 6-phosphate + Orthophosphate (R00762, EC 3.1.3.11). Catalysed by fructose-1,6-bisphosphatase II: AB284_04780; fructose-1,6-bisphosphatase I: AB284_22680.
(7) D-Fructose 6-phosphate + D-Glyceraldehyde 3-phosphate <=> D-Erythrose 4-phosphate + D-Xylulose 5-phosphate. Reaction R01067 (AB284_07170, AB284_09535, AB284_10010, AB284_10015), as in step 8 of module M00004.
(8) D-Erythrose 4-phosphate + Glycerone phosphate => Sedoheptulose 1,7-bisphosphate. Sedoheptulose 1,7-bisphosphate <=> Glycerone phosphate + D-Erythrose 4-phosphate (R01829, EC 4.1.2.13). Catalysed by fructose-bisphosphate aldolase, class II: AB284_07185, AB284_23395; fructose-bisphosphate aldolase, class I: AB284_10710.
(9) From the product of step 7: D-Erythrose 4-phosphate + D-Fructose 6-phosphate <=> Sedoheptulose 7-phosphate + D-Glyceraldehyde 3-phosphate. Reaction R08575 (AB284_09540, AB284_21650), as in step 7 of module M00004.
(10) From the product of step 8: Sedoheptulose 1,7-bisphosphate => Sedoheptulose 7-phosphate. Reaction R01845. No gene is listed for this step.
(11) Sedoheptulose 7-phosphate + D-Glyceraldehyde 3-phosphate <=> D-Ribose 5-phosphate + D-Xylulose 5-phosphate. Reaction R01641 (AB284_07170, AB284_09535, AB284_10010, AB284_10015), as in step 6 of module M00004.
(12) D-Ribose 5-phosphate <=> D-Ribulose 5-phosphate. Reaction R01056 (AB284_07215, AB284_23335), as in step 5 of module M00004.
(13) From the product of step 11: D-Xylulose 5-phosphate <=> D-Ribulose 5-phosphate. Reaction R01529 (AB284_03930), as in step 4 of module M00004.
(14) D-Ribulose 5-phosphate => D-Ribulose 1,5-bisphosphate. ATP + D-Ribulose 5-phosphate <=> ADP + D-Ribulose 1,5-bisphosphate (R01523, EC 2.7.1.19). Catalysed by phosphoribulokinase: AB284_04005.

Reductive citrate cycle (Arnon-Buchanan cycle) (module M00173, partly present):
(1) Acetyl-CoA <=> Pyruvate. Reaction R01196 (AB284_13465), as in the alternative to steps 1-3 of module M00307. Alternatively: Reaction R10866 (AB284_13465), as in the alternative to steps 1-3 of module M00307.
(2) Pyruvate => Phosphoenolpyruvate. ATP + Pyruvate + H2O <=> AMP + Phosphoenolpyruvate + Orthophosphate (R00199, EC 2.7.9.2). Catalysed by pyruvate, water dikinase: AB284_15780.
(3) Phosphoenolpyruvate => Oxaloacetate. Orthophosphate + Oxaloacetate <=> H2O + Phosphoenolpyruvate + CO2 (R00345, EC 4.1.1.31). Catalysed by phosphoenolpyruvate carboxylase: AB284_04880.
(4) Oxaloacetate <=> (S)-Malate. Reaction R00342 (AB284_05145), as in step 10 of module M00009.
(5) (S)-Malate <=> Fumarate. Reaction R01082 (AB284_11275, AB284_15285, fumC), as in step 9 of module M00009.
(6) Fumarate <=> Succinate. Reaction R02164 (sdhA, sdhB, sdhC, sdhD, AB284_23055, AB284_23060, AB284_23065, AB284_23070), as in step 8 of module M00009.
(7) Succinate <=> Succinyl-CoA. Reaction R00405 (AB284_18590, sucC), as in step 7 of module M00009.
(8) Succinyl-CoA <=> 2-Oxoglutarate. Reaction R01197. No gene is listed for this step.
(9) 2-Oxoglutarate <=> Isocitrate. Reaction R00267 (AB284_16500), as in step 3 of module M00009.
(10) Isocitrate => cis-Aconitate. Reaction R01900 (AB284_13170, AB284_21150), as in step 2 of module M00009.
(11) cis-Aconitate => Citrate. Reaction R01325 (AB284_13170, AB284_21150), as in step 2 of module M00009.
(12) Citrate => (3S)-Citryl-CoA. Reaction R01322. No gene is listed for this step.
(13) (3S)-Citryl-CoA => Oxaloacetate + Acetyl-CoA. Reaction R00354. No gene is listed for this step.

Further reactions:
* Acetyl-CoA => Malonyl-CoA. ATP + Acetyl-CoA + HCO3- <=> ADP + Orthophosphate + Malonyl-CoA (R00742, EC 6.4.1.2). Catalysed by acetyl-CoA carboxylase, biotin carboxylase subunit: AB284_05030; acetyl-CoA carboxylase carboxyl transferase subunit alpha: AB284_20810; acetyl-CoA carboxylase carboxyl transferase subunit beta: AB284_09900; acetyl-CoA carboxylase biotin carboxyl carrier protein: AB284_05035.
* 3-Hydroxypropionyl-CoA => Propenoyl-CoA. 3-Hydroxypropionyl-CoA <=> Propenoyl-CoA + H2O (R03045, EC 4.2.1.17). Catalysed by 3-hydroxyacyl-CoA dehydrogenase / enoyl-CoA hydratase / 3-hydroxybutyryl-CoA epimerase: fadJ (AB284_09815); 3-hydroxyacyl-CoA dehydrogenase / enoyl-CoA hydratase / 3-hydroxybutyryl-CoA epimerase / enoyl-CoA isomerase: fadB (AB284_03020).
* Crotonoyl-CoA <=> (S)-3-Hydroxybutanoyl-CoA. (S)-3-Hydroxybutanoyl-CoA <=> Crotonoyl-CoA + H2O (R03026, EC 4.2.1.17). Catalysed by 3-hydroxyacyl-CoA dehydrogenase / enoyl-CoA hydratase / 3-hydroxybutyryl-CoA epimerase: fadJ; 3-hydroxyacyl-CoA dehydrogenase / enoyl-CoA hydratase / 3-hydroxybutyryl-CoA epimerase / enoyl-CoA isomerase: fadB.
* (S)-3-Hydroxybutanoyl-CoA <=> Acetoacetyl-CoA. (S)-3-Hydroxybutanoyl-CoA + NAD+ <=> Acetoacetyl-CoA + NADH + H+ (R01975, EC 1.1.1.35). Catalysed by 3-hydroxyacyl-CoA dehydrogenase / enoyl-CoA hydratase / 3-hydroxybutyryl-CoA epimerase: fadJ; 3-hydroxyacyl-CoA dehydrogenase / enoyl-CoA hydratase / 3-hydroxybutyryl-CoA epimerase / enoyl-CoA isomerase: fadB.
* Acetoacetyl-CoA <=> Acetyl-CoA. 2 Acetyl-CoA <=> CoA + Acetoacetyl-CoA (R00238, EC 2.3.1.9). Catalysed by acetyl-CoA C-acetyltransferase: AB284_07505.
* Hydrogen peroxide => Oxygen. 2 Hydrogen peroxide <=> Oxygen + 2 H2O (R00009, EC 1.11.1.6). Catalysed by catalase: katE (AB284_15945).
* Glycine => L-Serine. 5,10-Methylenetetrahydrofolate + Glycine + H2O <=> Tetrahydrofolate + L-Serine (R00945, EC 2.1.2.1). Catalysed by glycine hydroxymethyltransferase: AB284_09065.
* (S)-Malate <=> Pyruvate. (S)-Malate + NAD+ <=> Pyruvate + CO2 + NADH + H+ (R00214, EC 1.1.1.38). Catalysed by malate dehydrogenase (oxaloacetate-decarboxylating): AB284_13795.
* Acetate => Acetyl-CoA. ATP + Acetate + CoA <=> AMP + Diphosphate + Acetyl-CoA (R00235, EC 6.2.1.1). Catalysed by acetyl-CoA synthetase: AB284_23435.
* CO2 => Formate. CO2 + Hydrogen <=> Formate (R12754, EC 1.17.98.5). Catalysed by formate dehydrogenase (hydrogenase) / hydrogen-dependent carbon dioxide reductase: AB284_15705, AB284_23410, AB284_23415.
* 10-Formyltetrahydrofolate => 5,10-Methenyltetrahydrofolate. 5,10-Methenyltetrahydrofolate + H2O <=> 10-Formyltetrahydrofolate + H+ (R01655, EC 3.5.4.9). Catalysed by methylenetetrahydrofolate dehydrogenase (NADP+) / methenyltetrahydrofolate cyclohydrolase: AB284_19575.
* 5,10-Methenyltetrahydrofolate => 5,10-Methylenetetrahydrofolate. 5,10-Methylenetetrahydrofolate + NADP+ <=> 5,10-Methenyltetrahydrofolate + NADPH (R01220, EC 1.5.1.5). Catalysed by methylenetetrahydrofolate dehydrogenase (NADP+) / methenyltetrahydrofolate cyclohydrolase: AB284_19575.
* 5,10-Methylenetetrahydrofolate => 5-Methyltetrahydrofolate. 5-Methyltetrahydrofolate + NAD+ <=> 5,10-Methylenetetrahydrofolate + NADH + H+ (R07168, EC 1.5.1.54). Catalysed by methylenetetrahydrofolate reductase (NADH): metF (AB284_04860).
* 2-Dehydro-3-deoxy-D-gluconate => 2-Dehydro-3-deoxy-6-phospho-D-gluconate. ATP + 2-Dehydro-3-deoxy-D-gluconate <=> ADP + 2-Dehydro-3-deoxy-6-phospho-D-gluconate (R01541, EC 2.7.1.45). Catalysed by 2-dehydro-3-deoxygluconokinase: AB284_00980, AB284_03140.
* Oxaloacetate => Phosphoenolpyruvate. ATP + Oxaloacetate <=> ADP + Phosphoenolpyruvate + CO2 (R00341, EC 4.1.1.49). Catalysed by phosphoenolpyruvate carboxykinase (ATP): AB284_03840.
* (S)-Malate <=> Pyruvate + CO2. (S)-Malate + NADP+ <=> Pyruvate + CO2 + NADPH + H+ (R00216, EC 1.1.1.40). Catalysed by malate dehydrogenase (oxaloacetate-decarboxylating)(NADP+): AB284_09545.
* D-Ribose 5-phosphate <=> 5-Phospho-alpha-D-ribose 1-diphosphate. ATP + D-Ribose 5-phosphate <=> AMP + 5-Phospho-alpha-D-ribose 1-diphosphate (R01049, EC 2.7.6.1). Catalysed by ribose-phosphate pyrophosphokinase: AB284_12705.
* (Z)-But-2-ene-1,2,3-tricarboxylate <=> (2S,3R)-3-Hydroxybutane-1,2,3-tricarboxylate. (2S,3R)-3-Hydroxybutane-1,2,3-tricarboxylate <=> (Z)-But-2-ene-1,2,3-tricarboxylate + H2O (R04425, EC 4.2.1.99). Catalysed by aconitate hydratase 2 / 2-methylisocitrate dehydratase: AB284_21150; aconitate hydratase A / 2-methylisocitrate dehydratase: AB284_13170.
* Succinate semialdehyde <=> 4-Hydroxybutanoic acid. 4-Hydroxybutanoic acid + NAD+ <=> Succinate semialdehyde + NADH + H+ (R01644, EC 1.1.1.61). Catalysed by 4-hydroxybutyrate dehydrogenase / sulfolactaldehyde 3-reductase: AB284_04510.
* (S)-3-Hydroxybutanoyl-CoA <=> Acetoacetyl-CoA. (S)-3-Hydroxybutanoyl-CoA + NADP+ <=> Acetoacetyl-CoA + NADPH + H+ (R01976, EC 1.1.1.157). Catalysed by 3-hydroxybutyryl-CoA dehydrogenase: AB284_14720.
* 2-Oxoglutarate => Succinyl-CoA. 2-Oxoglutarate + CoA + NAD+ <=> Succinyl-CoA + CO2 + NADH + H+ (R08549, EC 1.2.1.105). Catalysed by 2-oxoglutarate dehydrogenase E1 component: AB284_18605; dihydrolipoyl dehydrogenase: AB284_21165; 2-oxoglutarate dehydrogenase E2 component (dihydrolipoamide succinyltransferase): AB284_18600.
* alpha-D-Glucose 6-phosphate <=> beta-D-Fructose 6-phosphate (R02740, EC 5.3.1.9). Catalysed by glucose-6-phosphate isomerase: pgi; glucose-6-phosphate isomerase, archaeal: AB284_21570, AB284_21575.
* L-Serine => Ammonia + Pyruvate. L-Serine <=> Pyruvate + Ammonia (R00220, EC 4.3.1.17, 4.3.1.19). Catalysed by L-serine dehydratase: AB284_07765, AB284_12375; threonine dehydratase: AB284_02780, AB284_05695.
* Ammonia => Carbamoyl phosphate. ATP + Ammonia + HCO3- <=> ADP + Carbamoyl phosphate + H2O (R00150, EC 2.7.2.2). Catalysed by carbamate kinase: AB284_08400, AB284_22510.
* Formate => CO2. Formate + NAD+ <=> H+ + CO2 + NADH (R00519, EC 1.17.1.9). Catalysed by formate dehydrogenase major subunit: AB284_04575, AB284_04580; formate dehydrogenase iron-sulfur subunit: AB284_04570; formate dehydrogenase subunit gamma: AB284_04565.
* D-Gluconic acid => 6-Phospho-D-gluconate. ATP + D-Gluconic acid <=> ADP + 6-Phospho-D-gluconate (R01737, EC 2.7.1.12). Catalysed by gluconokinase: gntK (AB284_03695).
* Formaldehyde => Formate. S-Formylglutathione + H2O <=> Formate + Glutathione (R00527, EC 3.1.2.12). Catalysed by S-formylglutathione hydrolase: AB284_06620, AB284_10480.
* Formaldehyde => Formate. Formaldehyde + NAD+ + H2O <=> Formate + NADH + H+ (R00604, EC 1.2.1.46). Catalysed by glutathione-independent formaldehyde dehydrogenase: AB284_06470.
* Formaldehyde => Formate. S-(Hydroxymethyl)glutathione + NAD+ <=> S-Formylglutathione + NADH + H+ (R06983, EC 1.1.1.284). Catalysed by S-(hydroxymethyl)glutathione dehydrogenase / alcohol dehydrogenase: AB284_06630, AB284_14485.

Modules complete in this genome:
* Serine biosynthesis, glycerate-3P => serine (M00020)
* Cysteine biosynthesis, serine => cysteine (M00021)
* Citrate cycle, first carbon oxidation, oxaloacetate => 2-oxoglutarate (M00010)
* Citrate cycle, second carbon oxidation, 2-oxoglutarate => oxaloacetate (M00011)
* Glyoxylate cycle (M00012)
* Glycolysis, core module involving three-carbon compounds (M00002)
* Pentose phosphate pathway (Pentose phosphate cycle) (M00004)
* PRPP biosynthesis, ribose-5P => PRPP (M00005)
* Pentose phosphate pathway, oxidative phase, glucose-6P => ribulose-5P (M00006)
* Glycolysis (Embden-Meyerhof pathway), glucose => pyruvate (M00001)
* Pentose phosphate pathway, non-oxidative phase, fructose-6P => ribose-5P (M00007)
* Entner-Doudoroff pathway, glucose-6P => glyceraldehyde-3P + pyruvate (M00008)
* Citrate cycle (TCA cycle, Krebs cycle) (M00009)
* Glycine cleavage system (M00621)
* Phosphate acetyltransferase-acetate kinase pathway, acetyl-CoA => acetate (M00579)
* CAM (Crassulacean acid metabolism), dark (M00168)
* Pyruvate oxidation, pyruvate => acetyl-CoA (M00307)
